One subsystem of Generated by homology with MetaCyc database (JunGeng/Microbiota-D3), a genome-scale metabolic model of Streptococcus gallolyticus subsp. gallolyticus DSM 16831: 6 reactions and 7 genes.

- L-glutamate <-> D-glutamate in the system. glutamate racemase (EC 5.1.1.3), encoded by WP_013643356.1.
- ATP + UDP-N-acetyl-alpha-D-muramoyl-L-alanine + D-glutamate -> ADP + H+ + phosphate + UDP-N-acetyl-alpha-D-muramoyl-L-alanyl-D-glutamate in the system. UDP-N-acetylmuramoylalanine--D-glutamate ligase;UDP-N-acetylmuramoyl-L-alaninemdashD-glutamate ligase (EC 6.3.2.9), encoded by WP_014619977.1.
- ATP + 2 D-alanine -> ADP + D-alanyl-D-alanine + H+ + phosphate in the system. D-alanine-D-alanine ligase;D-alaninemdashD-alanine ligase;D-alanine--D-alanine ligase;D-alanine:D-alanine ligase (EC 6.3.2.4), encoded by WP_077496486.1.
- phosphoenolpyruvate + UDP-N-acetyl-alpha-D-glucosamine -> phosphate + UDP-N-acetyl-alpha-D-glucosamine-enolpyruvate in the system. UDP-N-acetylglucosamine 1-carboxyvinyltransferase;UDP-N-acetylglucosamine enolpyruvyl transferase (EC 2.5.1.7), encoded by WP_061458497.1 or WP_077496593.1.
- NADPH + H+ + UDP-N-acetyl-alpha-D-glucosamine-enolpyruvate -> NADP+ + UDP-N-acetyl-alpha-D-muramate in the system. UDP-N-acetylenolpyruvylglucosamine reductase;UDP-N-acetylenolpyruvoylglucosamine reductase (EC 1.3.1.98), encoded by murB.
- ATP + L-alanine + UDP-N-acetyl-alpha-D-muramate -> ADP + UDP-N-acetyl-alpha-D-muramoyl-L-alanine + H+ + phosphate in the system. UDP-N-acetylmuramatemdashL-alanine ligase;UDP-N-acetylmuramate--L-alanine ligase;UDP-N-acetylmuramoyl--L-alanine ligase (EC 6.3.2.8), encoded by murC.

Subsystem: UDP-N-acetylmuramoyl-pentapeptide biosynthesis I (meso-diaminopimelate containing)